One subsystem of 1391_or_mb1_mdr_rdr_dp_mb2_lib_bz_fix (JorgeAEP/JorgeEspejel_MasterThesis), a genome-scale metabolic model of an organism or community that the file does not name: 4 reactions and 3 genes.
The model file names no subsystems; reactions are grouped by the subsystem or pathway that their identifiers have in BiGG, VMH, KEGG or MetaCyc, so a group may be only a fragment of its pathway.

- Choline + Nicotinamide adenine dinucleotide phosphate => Betaine aldehyde + H+ + Nicotinamide adenine dinucleotide phosphate - reduced in the cytosol. CHOLD3, no gene assigned.
- Betaine aldehyde + H2O + Nicotinamide adenine dinucleotide => Glycine betaine + 2 H+ + Nicotinamide adenine dinucleotide - reduced in the cytosol. Betaine-aldehyde dehydrogenase (EC 1.2.1.8), encoded by OHNHND_01243. Rhea 15305, 15306; KEGG R02565; MetaNetX MNXR96237.
- Glycine + H+ + Lipoylprotein => S Aminomethyldihydrolipoylprotein + CO2 in the cytosol. Glycine-cleavage complex (EC 1.4.4.2), encoded by OHNHND_02649. KEGG R03425; MetaNetX MNXR100067.
- L-Serine <=> D-Serine in the cytosol. Serine racemase (EC 5.1.1.10, 5.1.1.18), encoded by OHNHND_00712. Rhea 10980, 10981; KEGG R00589; MetaNetX MNXR104348.

Genes: OHNHND_01243, OHNHND_02649, OHNHND_00712

Subsystem: Glycine, serine and threonine metabolism